A KEGG organism pathway
Organism: Streptomyces sp. WP-1 (Prokaryotes > Bacteria > Actinomycetota > Streptomyces)
Genes are placed on KEGG's reference pathway by orthology. The organism may not use every step.
Only part of this genome's gene assignments is listed here.

[Reactions]
* L-Tyrosine <=> 3-(4-Hydroxyphenyl)pyruvate. L-Tyrosine + 2-Oxoglutarate <=> 3-(4-Hydroxyphenyl)pyruvate + L-Glutamate (R00734, EC 2.6.1.1). Catalysed by aspartate aminotransferase: QHG49_21005.

The pathway described above: Novobiocin biosynthesis - Streptomyces sp. WP-1
KEGG pathway strw00401
Class: Metabolism > Biosynthesis of other secondary metabolites
